Diacylglycerol O-acyltransferase 1 (gene DGAT1, UniProt O75907, HMDBP00243, locus 8q24.3); also called ACAT-related gene product 1, Diglyceride acyltransferase, Acyl-CoA retinol O-fatty-acyltransferase, ARAT, Retinol O-fatty-acyltransferase (part 83 of 114)

Organism: Homo sapiens

Pathways
De Novo Triacylglycerol Biosynthesis TG(i-22:0/i-14:0/i-20:0) (SMP42185); De Novo Triacylglycerol Biosynthesis TG(i-22:0/i-14:0/i-21:0) (SMP42186); De Novo Triacylglycerol Biosynthesis TG(i-22:0/i-14:0/i-24:0) (SMP42187); De Novo Triacylglycerol Biosynthesis TG(i-22:0/i-15:0/10:0) (SMP42188); De Novo Triacylglycerol Biosynthesis TG(i-22:0/i-15:0/12:0) (SMP42189); De Novo Triacylglycerol Biosynthesis TG(i-22:0/i-15:0/13:0) (SMP42190); De Novo Triacylglycerol Biosynthesis TG(i-22:0/i-15:0/14:0) (SMP42191); De Novo Triacylglycerol Biosynthesis TG(i-22:0/i-15:0/15:0) (SMP42192); De Novo Triacylglycerol Biosynthesis TG(i-22:0/i-15:0/16:0) (SMP42193); De Novo Triacylglycerol Biosynthesis TG(i-22:0/i-15:0/17:0) (SMP42194); De Novo Triacylglycerol Biosynthesis TG(i-22:0/i-15:0/18:0) (SMP42195); De Novo Triacylglycerol Biosynthesis TG(i-22:0/i-15:0/19:0) (SMP42196); De Novo Triacylglycerol Biosynthesis TG(i-22:0/i-15:0/20:0) (SMP42197); De Novo Triacylglycerol Biosynthesis TG(i-22:0/i-15:0/21:0) (SMP42198); De Novo Triacylglycerol Biosynthesis TG(i-22:0/i-15:0/22:0) (SMP42199); De Novo Triacylglycerol Biosynthesis TG(i-22:0/i-15:0/8:0) (SMP42200); De Novo Triacylglycerol Biosynthesis TG(i-22:0/i-15:0/a-13:0) (SMP42201); De Novo Triacylglycerol Biosynthesis TG(i-22:0/i-15:0/a-15:0) (SMP42202); De Novo Triacylglycerol Biosynthesis TG(i-22:0/i-15:0/a-17:0) (SMP42203); De Novo Triacylglycerol Biosynthesis TG(i-22:0/i-15:0/a-21:0) (SMP42204); De Novo Triacylglycerol Biosynthesis TG(i-22:0/i-15:0/a-25:0) (SMP42205); De Novo Triacylglycerol Biosynthesis TG(i-22:0/i-15:0/i-12:0) (SMP42206); De Novo Triacylglycerol Biosynthesis TG(i-22:0/i-15:0/i-13:0) (SMP42207); De Novo Triacylglycerol Biosynthesis TG(i-22:0/i-15:0/i-14:0) (SMP42208); De Novo Triacylglycerol Biosynthesis TG(i-22:0/i-15:0/i-15:0) (SMP42209); De Novo Triacylglycerol Biosynthesis TG(i-22:0/i-15:0/i-16:0) (SMP42210); De Novo Triacylglycerol Biosynthesis TG(i-22:0/i-15:0/i-17:0) (SMP42211); De Novo Triacylglycerol Biosynthesis TG(i-22:0/i-15:0/i-18:0) (SMP42212); De Novo Triacylglycerol Biosynthesis TG(i-22:0/i-15:0/i-19:0) (SMP42213); De Novo Triacylglycerol Biosynthesis TG(i-22:0/i-15:0/i-20:0) (SMP42214); De Novo Triacylglycerol Biosynthesis TG(i-22:0/i-15:0/i-21:0) (SMP42215); De Novo Triacylglycerol Biosynthesis TG(i-22:0/i-15:0/i-24:0) (SMP42216); De Novo Triacylglycerol Biosynthesis TG(i-22:0/i-16:0/10:0) (SMP42217); De Novo Triacylglycerol Biosynthesis TG(i-22:0/i-16:0/12:0) (SMP42218); De Novo Triacylglycerol Biosynthesis TG(i-22:0/i-16:0/13:0) (SMP42219); De Novo Triacylglycerol Biosynthesis TG(i-22:0/i-16:0/14:0) (SMP42220); De Novo Triacylglycerol Biosynthesis TG(i-22:0/i-16:0/15:0) (SMP42221); De Novo Triacylglycerol Biosynthesis TG(i-22:0/i-16:0/16:0) (SMP42222); De Novo Triacylglycerol Biosynthesis TG(i-22:0/i-16:0/17:0) (SMP42223); De Novo Triacylglycerol Biosynthesis TG(i-22:0/i-16:0/18:0) (SMP42224); De Novo Triacylglycerol Biosynthesis TG(i-22:0/i-16:0/19:0) (SMP42225); De Novo Triacylglycerol Biosynthesis TG(i-22:0/i-16:0/20:0) (SMP42226); De Novo Triacylglycerol Biosynthesis TG(i-22:0/i-16:0/21:0) (SMP42227); De Novo Triacylglycerol Biosynthesis TG(i-22:0/i-16:0/22:0) (SMP42228); De Novo Triacylglycerol Biosynthesis TG(i-22:0/i-16:0/8:0) (SMP42229); De Novo Triacylglycerol Biosynthesis TG(i-22:0/i-16:0/a-13:0) (SMP42230); De Novo Triacylglycerol Biosynthesis TG(i-22:0/i-16:0/a-15:0) (SMP42231); De Novo Triacylglycerol Biosynthesis TG(i-22:0/i-16:0/a-17:0) (SMP42232); De Novo Triacylglycerol Biosynthesis TG(i-22:0/i-16:0/a-21:0) (SMP42233); De Novo Triacylglycerol Biosynthesis TG(i-22:0/i-16:0/a-25:0) (SMP42234); De Novo Triacylglycerol Biosynthesis TG(i-22:0/i-16:0/i-12:0) (SMP42235); De Novo Triacylglycerol Biosynthesis TG(i-22:0/i-16:0/i-13:0) (SMP42236); De Novo Triacylglycerol Biosynthesis TG(i-22:0/i-16:0/i-14:0) (SMP42237); De Novo Triacylglycerol Biosynthesis TG(i-22:0/i-16:0/i-15:0) (SMP42238); De Novo Triacylglycerol Biosynthesis TG(i-22:0/i-16:0/i-16:0) (SMP42239); De Novo Triacylglycerol Biosynthesis TG(i-22:0/i-16:0/i-17:0) (SMP42240); De Novo Triacylglycerol Biosynthesis TG(i-22:0/i-16:0/i-18:0) (SMP42241); De Novo Triacylglycerol Biosynthesis TG(i-22:0/i-16:0/i-19:0) (SMP42242); De Novo Triacylglycerol Biosynthesis TG(i-22:0/i-16:0/i-20:0) (SMP42243); De Novo Triacylglycerol Biosynthesis TG(i-22:0/i-16:0/i-21:0) (SMP42244); De Novo Triacylglycerol Biosynthesis TG(i-22:0/i-16:0/i-24:0) (SMP42245); De Novo Triacylglycerol Biosynthesis TG(i-22:0/i-17:0/10:0) (SMP42246); De Novo Triacylglycerol Biosynthesis TG(i-22:0/i-17:0/12:0) (SMP42247); De Novo Triacylglycerol Biosynthesis TG(i-22:0/i-17:0/13:0) (SMP42248); De Novo Triacylglycerol Biosynthesis TG(i-22:0/i-17:0/14:0) (SMP42249); De Novo Triacylglycerol Biosynthesis TG(i-22:0/i-17:0/15:0) (SMP42250); De Novo Triacylglycerol Biosynthesis TG(i-22:0/i-17:0/16:0) (SMP42251); De Novo Triacylglycerol Biosynthesis TG(i-22:0/i-17:0/17:0) (SMP42252); De Novo Triacylglycerol Biosynthesis TG(i-22:0/i-17:0/18:0) (SMP42253); De Novo Triacylglycerol Biosynthesis TG(i-22:0/i-17:0/19:0) (SMP42254); De Novo Triacylglycerol Biosynthesis TG(i-22:0/i-17:0/20:0) (SMP42255); De Novo Triacylglycerol Biosynthesis TG(i-22:0/i-17:0/21:0) (SMP42256); De Novo Triacylglycerol Biosynthesis TG(i-22:0/i-17:0/22:0) (SMP42257); De Novo Triacylglycerol Biosynthesis TG(i-22:0/i-17:0/8:0) (SMP42258); De Novo Triacylglycerol Biosynthesis TG(i-22:0/i-17:0/a-13:0) (SMP42259); De Novo Triacylglycerol Biosynthesis TG(i-22:0/i-17:0/a-15:0) (SMP42260); De Novo Triacylglycerol Biosynthesis TG(i-22:0/i-17:0/a-17:0) (SMP42261); De Novo Triacylglycerol Biosynthesis TG(i-22:0/i-17:0/a-21:0) (SMP42262); De Novo Triacylglycerol Biosynthesis TG(i-22:0/i-17:0/a-25:0) (SMP42263); De Novo Triacylglycerol Biosynthesis TG(i-22:0/i-17:0/i-12:0) (SMP42264); De Novo Triacylglycerol Biosynthesis TG(i-22:0/i-17:0/i-13:0) (SMP42265); De Novo Triacylglycerol Biosynthesis TG(i-22:0/i-17:0/i-14:0) (SMP42266); De Novo Triacylglycerol Biosynthesis TG(i-22:0/i-17:0/i-15:0) (SMP42267); De Novo Triacylglycerol Biosynthesis TG(i-22:0/i-17:0/i-16:0) (SMP42268); De Novo Triacylglycerol Biosynthesis TG(i-22:0/i-17:0/i-17:0) (SMP42269); De Novo Triacylglycerol Biosynthesis TG(i-22:0/i-17:0/i-18:0) (SMP42270); De Novo Triacylglycerol Biosynthesis TG(i-22:0/i-17:0/i-19:0) (SMP42271); De Novo Triacylglycerol Biosynthesis TG(i-22:0/i-17:0/i-20:0) (SMP42272); De Novo Triacylglycerol Biosynthesis TG(i-22:0/i-17:0/i-21:0) (SMP42273); De Novo Triacylglycerol Biosynthesis TG(i-22:0/i-17:0/i-24:0) (SMP42274); De Novo Triacylglycerol Biosynthesis TG(i-22:0/i-18:0/10:0) (SMP42275); De Novo Triacylglycerol Biosynthesis TG(i-22:0/i-18:0/12:0) (SMP42276); De Novo Triacylglycerol Biosynthesis TG(i-22:0/i-18:0/13:0) (SMP42277); De Novo Triacylglycerol Biosynthesis TG(i-22:0/i-18:0/14:0) (SMP42278); De Novo Triacylglycerol Biosynthesis TG(i-22:0/i-18:0/15:0) (SMP42279); De Novo Triacylglycerol Biosynthesis TG(i-22:0/i-18:0/16:0) (SMP42280); De Novo Triacylglycerol Biosynthesis TG(i-22:0/i-18:0/17:0) (SMP42281); De Novo Triacylglycerol Biosynthesis TG(i-22:0/i-18:0/18:0) (SMP42282); De Novo Triacylglycerol Biosynthesis TG(i-22:0/i-18:0/19:0) (SMP42283); De Novo Triacylglycerol Biosynthesis TG(i-22:0/i-18:0/20:0) (SMP42284); De Novo Triacylglycerol Biosynthesis TG(i-22:0/i-18:0/21:0) (SMP42285); De Novo Triacylglycerol Biosynthesis TG(i-22:0/i-18:0/22:0) (SMP42286); De Novo Triacylglycerol Biosynthesis TG(i-22:0/i-18:0/8:0) (SMP42287); De Novo Triacylglycerol Biosynthesis TG(i-22:0/i-18:0/a-13:0) (SMP42288); De Novo Triacylglycerol Biosynthesis TG(i-22:0/i-18:0/a-15:0) (SMP42289); De Novo Triacylglycerol Biosynthesis TG(i-22:0/i-18:0/a-17:0) (SMP42290); De Novo Triacylglycerol Biosynthesis TG(i-22:0/i-18:0/a-21:0) (SMP42291); De Novo Triacylglycerol Biosynthesis TG(i-22:0/i-18:0/a-25:0) (SMP42292); De Novo Triacylglycerol Biosynthesis TG(i-22:0/i-18:0/i-12:0) (SMP42293); De Novo Triacylglycerol Biosynthesis TG(i-22:0/i-18:0/i-13:0) (SMP42294); De Novo Triacylglycerol Biosynthesis TG(i-22:0/i-18:0/i-14:0) (SMP42295); De Novo Triacylglycerol Biosynthesis TG(i-22:0/i-18:0/i-15:0) (SMP42296); De Novo Triacylglycerol Biosynthesis TG(i-22:0/i-18:0/i-16:0) (SMP42297); De Novo Triacylglycerol Biosynthesis TG(i-22:0/i-18:0/i-17:0) (SMP42298); De Novo Triacylglycerol Biosynthesis TG(i-22:0/i-18:0/i-18:0) (SMP42299); De Novo Triacylglycerol Biosynthesis TG(i-22:0/i-18:0/i-19:0) (SMP42300); De Novo Triacylglycerol Biosynthesis TG(i-22:0/i-18:0/i-20:0) (SMP42301); De Novo Triacylglycerol Biosynthesis TG(i-22:0/i-18:0/i-21:0) (SMP42302); De Novo Triacylglycerol Biosynthesis TG(i-22:0/i-18:0/i-24:0) (SMP42303); De Novo Triacylglycerol Biosynthesis TG(i-22:0/i-19:0/10:0) (SMP42304); De Novo Triacylglycerol Biosynthesis TG(i-22:0/i-19:0/12:0) (SMP42305); De Novo Triacylglycerol Biosynthesis TG(i-22:0/i-19:0/13:0) (SMP42306); De Novo Triacylglycerol Biosynthesis TG(i-22:0/i-19:0/14:0) (SMP42307); De Novo Triacylglycerol Biosynthesis TG(i-22:0/i-19:0/15:0) (SMP42308); De Novo Triacylglycerol Biosynthesis TG(i-22:0/i-19:0/16:0) (SMP42309); De Novo Triacylglycerol Biosynthesis TG(i-22:0/i-19:0/17:0) (SMP42310); De Novo Triacylglycerol Biosynthesis TG(i-22:0/i-19:0/18:0) (SMP42311); De Novo Triacylglycerol Biosynthesis TG(i-22:0/i-19:0/19:0) (SMP42312); De Novo Triacylglycerol Biosynthesis TG(i-22:0/i-19:0/20:0) (SMP42313); De Novo Triacylglycerol Biosynthesis TG(i-22:0/i-19:0/21:0) (SMP42314); De Novo Triacylglycerol Biosynthesis TG(i-22:0/i-19:0/22:0) (SMP42315); De Novo Triacylglycerol Biosynthesis TG(i-22:0/i-19:0/8:0) (SMP42316); De Novo Triacylglycerol Biosynthesis TG(i-22:0/i-19:0/a-13:0) (SMP42317); De Novo Triacylglycerol Biosynthesis TG(i-22:0/i-19:0/a-15:0) (SMP42318); De Novo Triacylglycerol Biosynthesis TG(i-22:0/i-19:0/a-17:0) (SMP42319); De Novo Triacylglycerol Biosynthesis TG(i-22:0/i-19:0/a-21:0) (SMP42320); De Novo Triacylglycerol Biosynthesis TG(i-22:0/i-19:0/a-25:0) (SMP42321); De Novo Triacylglycerol Biosynthesis TG(i-22:0/i-19:0/i-12:0) (SMP42322); De Novo Triacylglycerol Biosynthesis TG(i-22:0/i-19:0/i-13:0) (SMP42323); De Novo Triacylglycerol Biosynthesis TG(i-22:0/i-19:0/i-14:0) (SMP42324); De Novo Triacylglycerol Biosynthesis TG(i-22:0/i-19:0/i-15:0) (SMP42325); De Novo Triacylglycerol Biosynthesis TG(i-22:0/i-19:0/i-16:0) (SMP42326); De Novo Triacylglycerol Biosynthesis TG(i-22:0/i-19:0/i-17:0) (SMP42327); De Novo Triacylglycerol Biosynthesis TG(i-22:0/i-19:0/i-18:0) (SMP42328); De Novo Triacylglycerol Biosynthesis TG(i-22:0/i-19:0/i-19:0) (SMP42329); De Novo Triacylglycerol Biosynthesis TG(i-22:0/i-19:0/i-20:0) (SMP42330); De Novo Triacylglycerol Biosynthesis TG(i-22:0/i-19:0/i-21:0) (SMP42331); De Novo Triacylglycerol Biosynthesis TG(i-22:0/i-19:0/i-24:0) (SMP42332); De Novo Triacylglycerol Biosynthesis TG(i-22:0/i-20:0/10:0) (SMP42333); De Novo Triacylglycerol Biosynthesis TG(i-22:0/i-20:0/12:0) (SMP42334); De Novo Triacylglycerol Biosynthesis TG(i-22:0/i-20:0/13:0) (SMP42335); De Novo Triacylglycerol Biosynthesis TG(i-22:0/i-20:0/14:0) (SMP42336); De Novo Triacylglycerol Biosynthesis TG(i-22:0/i-20:0/15:0) (SMP42337); De Novo Triacylglycerol Biosynthesis TG(i-22:0/i-20:0/16:0) (SMP42338); De Novo Triacylglycerol Biosynthesis TG(i-22:0/i-20:0/17:0) (SMP42339); De Novo Triacylglycerol Biosynthesis TG(i-22:0/i-20:0/18:0) (SMP42340); De Novo Triacylglycerol Biosynthesis TG(i-22:0/i-20:0/19:0) (SMP42341); De Novo Triacylglycerol Biosynthesis TG(i-22:0/i-20:0/20:0) (SMP42342); De Novo Triacylglycerol Biosynthesis TG(i-22:0/i-20:0/21:0) (SMP42343); De Novo Triacylglycerol Biosynthesis TG(i-22:0/i-20:0/22:0) (SMP42344); De Novo Triacylglycerol Biosynthesis TG(i-22:0/i-20:0/8:0) (SMP42345); De Novo Triacylglycerol Biosynthesis TG(i-22:0/i-20:0/a-13:0) (SMP42346); De Novo Triacylglycerol Biosynthesis TG(i-22:0/i-20:0/a-15:0) (SMP42347); De Novo Triacylglycerol Biosynthesis TG(i-22:0/i-20:0/a-17:0) (SMP42348); De Novo Triacylglycerol Biosynthesis TG(i-22:0/i-20:0/a-21:0) (SMP42349); De Novo Triacylglycerol Biosynthesis TG(i-22:0/i-20:0/a-25:0) (SMP42350); De Novo Triacylglycerol Biosynthesis TG(i-22:0/i-20:0/i-12:0) (SMP42351); De Novo Triacylglycerol Biosynthesis TG(i-22:0/i-20:0/i-13:0) (SMP42352); De Novo Triacylglycerol Biosynthesis TG(i-22:0/i-20:0/i-14:0) (SMP42353); De Novo Triacylglycerol Biosynthesis TG(i-22:0/i-20:0/i-15:0) (SMP42354); De Novo Triacylglycerol Biosynthesis TG(i-22:0/i-20:0/i-16:0) (SMP42355); De Novo Triacylglycerol Biosynthesis TG(i-22:0/i-20:0/i-17:0) (SMP42356); De Novo Triacylglycerol Biosynthesis TG(i-22:0/i-20:0/i-18:0) (SMP42357); De Novo Triacylglycerol Biosynthesis TG(i-22:0/i-20:0/i-19:0) (SMP42358); De Novo Triacylglycerol Biosynthesis TG(i-22:0/i-20:0/i-20:0) (SMP42359); De Novo Triacylglycerol Biosynthesis TG(i-22:0/i-20:0/i-21:0) (SMP42360); De Novo Triacylglycerol Biosynthesis TG(i-22:0/i-20:0/i-24:0) (SMP42361); De Novo Triacylglycerol Biosynthesis TG(i-22:0/i-21:0/10:0) (SMP42362); De Novo Triacylglycerol Biosynthesis TG(i-22:0/i-21:0/12:0) (SMP42363); De Novo Triacylglycerol Biosynthesis TG(i-22:0/i-21:0/13:0) (SMP42364); De Novo Triacylglycerol Biosynthesis TG(i-22:0/i-21:0/14:0) (SMP42365); De Novo Triacylglycerol Biosynthesis TG(i-22:0/i-21:0/15:0) (SMP42366); De Novo Triacylglycerol Biosynthesis TG(i-22:0/i-21:0/16:0) (SMP42367); De Novo Triacylglycerol Biosynthesis TG(i-22:0/i-21:0/17:0) (SMP42368); De Novo Triacylglycerol Biosynthesis TG(i-22:0/i-21:0/18:0) (SMP42369); De Novo Triacylglycerol Biosynthesis TG(i-22:0/i-21:0/19:0) (SMP42370); De Novo Triacylglycerol Biosynthesis TG(i-22:0/i-21:0/20:0) (SMP42371); De Novo Triacylglycerol Biosynthesis TG(i-22:0/i-21:0/21:0) (SMP42372); De Novo Triacylglycerol Biosynthesis TG(i-22:0/i-21:0/22:0) (SMP42373); De Novo Triacylglycerol Biosynthesis TG(i-22:0/i-21:0/8:0) (SMP42374); De Novo Triacylglycerol Biosynthesis TG(i-22:0/i-21:0/a-13:0) (SMP42375); De Novo Triacylglycerol Biosynthesis TG(i-22:0/i-21:0/a-15:0) (SMP42376); De Novo Triacylglycerol Biosynthesis TG(i-22:0/i-21:0/a-17:0) (SMP42377); De Novo Triacylglycerol Biosynthesis TG(i-22:0/i-21:0/a-21:0) (SMP42378); De Novo Triacylglycerol Biosynthesis TG(i-22:0/i-21:0/a-25:0) (SMP42379); De Novo Triacylglycerol Biosynthesis TG(i-22:0/i-21:0/i-12:0) (SMP42380); De Novo Triacylglycerol Biosynthesis TG(i-22:0/i-21:0/i-13:0) (SMP42381); De Novo Triacylglycerol Biosynthesis TG(i-22:0/i-21:0/i-14:0) (SMP42382); De Novo Triacylglycerol Biosynthesis TG(i-22:0/i-21:0/i-15:0) (SMP42383); De Novo Triacylglycerol Biosynthesis TG(i-22:0/i-21:0/i-16:0) (SMP42384); De Novo Triacylglycerol Biosynthesis TG(i-22:0/i-21:0/i-17:0) (SMP42385); De Novo Triacylglycerol Biosynthesis TG(i-22:0/i-21:0/i-18:0) (SMP42386); De Novo Triacylglycerol Biosynthesis TG(i-22:0/i-21:0/i-19:0) (SMP42387); De Novo Triacylglycerol Biosynthesis TG(i-22:0/i-21:0/i-20:0) (SMP42388); De Novo Triacylglycerol Biosynthesis TG(i-22:0/i-21:0/i-21:0) (SMP42389); De Novo Triacylglycerol Biosynthesis TG(i-22:0/i-21:0/i-24:0) (SMP42390); De Novo Triacylglycerol Biosynthesis TG(i-22:0/i-22:0/10:0) (SMP42391); De Novo Triacylglycerol Biosynthesis TG(i-22:0/i-22:0/12:0) (SMP42392); De Novo Triacylglycerol Biosynthesis TG(i-22:0/i-22:0/13:0) (SMP42393); De Novo Triacylglycerol Biosynthesis TG(i-22:0/i-22:0/14:0) (SMP42394); De Novo Triacylglycerol Biosynthesis TG(i-22:0/i-22:0/15:0) (SMP42395); De Novo Triacylglycerol Biosynthesis TG(i-22:0/i-22:0/16:0) (SMP42396); De Novo Triacylglycerol Biosynthesis TG(i-22:0/i-22:0/17:0) (SMP42397); De Novo Triacylglycerol Biosynthesis TG(i-22:0/i-22:0/18:0) (SMP42398); De Novo Triacylglycerol Biosynthesis TG(i-22:0/i-22:0/19:0) (SMP42399); De Novo Triacylglycerol Biosynthesis TG(i-22:0/i-22:0/20:0) (SMP42400); De Novo Triacylglycerol Biosynthesis TG(i-22:0/i-22:0/21:0) (SMP42401); De Novo Triacylglycerol Biosynthesis TG(i-22:0/i-22:0/22:0) (SMP42402); De Novo Triacylglycerol Biosynthesis TG(i-22:0/i-22:0/8:0) (SMP42403); De Novo Triacylglycerol Biosynthesis TG(i-22:0/i-22:0/a-13:0) (SMP42404); De Novo Triacylglycerol Biosynthesis TG(i-22:0/i-22:0/a-15:0) (SMP42405); De Novo Triacylglycerol Biosynthesis TG(i-22:0/i-22:0/a-17:0) (SMP42406); De Novo Triacylglycerol Biosynthesis TG(i-22:0/i-22:0/a-21:0) (SMP42407); De Novo Triacylglycerol Biosynthesis TG(i-22:0/i-22:0/a-25:0) (SMP42408); De Novo Triacylglycerol Biosynthesis TG(i-22:0/i-22:0/i-12:0) (SMP42409); De Novo Triacylglycerol Biosynthesis TG(i-22:0/i-22:0/i-13:0) (SMP42410); De Novo Triacylglycerol Biosynthesis TG(i-22:0/i-22:0/i-14:0) (SMP42411); De Novo Triacylglycerol Biosynthesis TG(i-22:0/i-22:0/i-15:0) (SMP42412); De Novo Triacylglycerol Biosynthesis TG(i-22:0/i-22:0/i-16:0) (SMP42413); De Novo Triacylglycerol Biosynthesis TG(i-22:0/i-22:0/i-17:0) (SMP42414); De Novo Triacylglycerol Biosynthesis TG(i-22:0/i-22:0/i-18:0) (SMP42415); De Novo Triacylglycerol Biosynthesis TG(i-22:0/i-22:0/i-19:0) (SMP42416); De Novo Triacylglycerol Biosynthesis TG(i-22:0/i-22:0/i-20:0) (SMP42417); De Novo Triacylglycerol Biosynthesis TG(i-22:0/i-22:0/i-21:0) (SMP42418); De Novo Triacylglycerol Biosynthesis TG(i-22:0/i-22:0/i-22:0) (SMP42419); De Novo Triacylglycerol Biosynthesis TG(i-22:0/i-22:0/i-24:0) (SMP42420); De Novo Triacylglycerol Biosynthesis TG(i-22:0/i-24:0/10:0) (SMP42421); De Novo Triacylglycerol Biosynthesis TG(i-22:0/i-24:0/12:0) (SMP42422); De Novo Triacylglycerol Biosynthesis TG(i-22:0/i-24:0/13:0) (SMP42423); De Novo Triacylglycerol Biosynthesis TG(i-22:0/i-24:0/14:0) (SMP42424); De Novo Triacylglycerol Biosynthesis TG(i-22:0/i-24:0/15:0) (SMP42425); De Novo Triacylglycerol Biosynthesis TG(i-22:0/i-24:0/16:0) (SMP42426); De Novo Triacylglycerol Biosynthesis TG(i-22:0/i-24:0/17:0) (SMP42427); De Novo Triacylglycerol Biosynthesis TG(i-22:0/i-24:0/18:0) (SMP42428); De Novo Triacylglycerol Biosynthesis TG(i-22:0/i-24:0/19:0) (SMP42429); De Novo Triacylglycerol Biosynthesis TG(i-22:0/i-24:0/20:0) (SMP42430); De Novo Triacylglycerol Biosynthesis TG(i-22:0/i-24:0/21:0) (SMP42431); De Novo Triacylglycerol Biosynthesis TG(i-22:0/i-24:0/22:0) (SMP42432); De Novo Triacylglycerol Biosynthesis TG(i-22:0/i-24:0/8:0) (SMP42433); De Novo Triacylglycerol Biosynthesis TG(i-22:0/i-24:0/a-13:0) (SMP42434); De Novo Triacylglycerol Biosynthesis TG(i-22:0/i-24:0/a-15:0) (SMP42435); De Novo Triacylglycerol Biosynthesis TG(i-22:0/i-24:0/a-17:0) (SMP42436); De Novo Triacylglycerol Biosynthesis TG(i-22:0/i-24:0/a-21:0) (SMP42437); De Novo Triacylglycerol Biosynthesis TG(i-22:0/i-24:0/a-25:0) (SMP42438); De Novo Triacylglycerol Biosynthesis TG(i-22:0/i-24:0/i-12:0) (SMP42439); De Novo Triacylglycerol Biosynthesis TG(i-22:0/i-24:0/i-13:0) (SMP42440); De Novo Triacylglycerol Biosynthesis TG(i-22:0/i-24:0/i-14:0) (SMP42441); De Novo Triacylglycerol Biosynthesis TG(i-22:0/i-24:0/i-15:0) (SMP42442); De Novo Triacylglycerol Biosynthesis TG(i-22:0/i-24:0/i-16:0) (SMP42443); De Novo Triacylglycerol Biosynthesis TG(i-22:0/i-24:0/i-17:0) (SMP42444); De Novo Triacylglycerol Biosynthesis TG(i-22:0/i-24:0/i-18:0) (SMP42445); De Novo Triacylglycerol Biosynthesis TG(i-22:0/i-24:0/i-19:0) (SMP42446); De Novo Triacylglycerol Biosynthesis TG(i-22:0/i-24:0/i-20:0) (SMP42447); De Novo Triacylglycerol Biosynthesis TG(i-22:0/i-24:0/i-21:0) (SMP42448); De Novo Triacylglycerol Biosynthesis TG(i-22:0/i-24:0/i-24:0) (SMP42449); De Novo Triacylglycerol Biosynthesis TG(i-24:0/10:0/10:0) (SMP42450); De Novo Triacylglycerol Biosynthesis TG(i-24:0/10:0/12:0) (SMP42451); De Novo Triacylglycerol Biosynthesis TG(i-24:0/10:0/13:0) (SMP42452); De Novo Triacylglycerol Biosynthesis TG(i-24:0/10:0/14:0) (SMP42453); De Novo Triacylglycerol Biosynthesis TG(i-24:0/10:0/15:0) (SMP42454); De Novo Triacylglycerol Biosynthesis TG(i-24:0/10:0/16:0) (SMP42455); De Novo Triacylglycerol Biosynthesis TG(i-24:0/10:0/17:0) (SMP42456); De Novo Triacylglycerol Biosynthesis TG(i-24:0/10:0/18:0) (SMP42457); De Novo Triacylglycerol Biosynthesis TG(i-24:0/10:0/19:0) (SMP42458); De Novo Triacylglycerol Biosynthesis TG(i-24:0/10:0/20:0) (SMP42459); De Novo Triacylglycerol Biosynthesis TG(i-24:0/10:0/21:0) (SMP42460); De Novo Triacylglycerol Biosynthesis TG(i-24:0/10:0/22:0) (SMP42461); De Novo Triacylglycerol Biosynthesis TG(i-24:0/10:0/8:0) (SMP42462); De Novo Triacylglycerol Biosynthesis TG(i-24:0/10:0/a-13:0) (SMP42463); De Novo Triacylglycerol Biosynthesis TG(i-24:0/10:0/a-15:0) (SMP42464); De Novo Triacylglycerol Biosynthesis TG(i-24:0/10:0/a-17:0) (SMP42465); De Novo Triacylglycerol Biosynthesis TG(i-24:0/10:0/a-21:0) (SMP42466); De Novo Triacylglycerol Biosynthesis TG(i-24:0/10:0/a-25:0) (SMP42467); De Novo Triacylglycerol Biosynthesis TG(i-24:0/10:0/i-12:0) (SMP42468); De Novo Triacylglycerol Biosynthesis TG(i-24:0/10:0/i-13:0) (SMP42469); De Novo Triacylglycerol Biosynthesis TG(i-24:0/10:0/i-14:0) (SMP42470); De Novo Triacylglycerol Biosynthesis TG(i-24:0/10:0/i-15:0) (SMP42471); De Novo Triacylglycerol Biosynthesis TG(i-24:0/10:0/i-16:0) (SMP42472); De Novo Triacylglycerol Biosynthesis TG(i-24:0/10:0/i-17:0) (SMP42473); De Novo Triacylglycerol Biosynthesis TG(i-24:0/10:0/i-18:0) (SMP42474); De Novo Triacylglycerol Biosynthesis TG(i-24:0/10:0/i-19:0) (SMP42475); De Novo Triacylglycerol Biosynthesis TG(i-24:0/10:0/i-20:0) (SMP42476); De Novo Triacylglycerol Biosynthesis TG(i-24:0/10:0/i-21:0) (SMP42477); De Novo Triacylglycerol Biosynthesis TG(i-24:0/10:0/i-22:0) (SMP42478); De Novo Triacylglycerol Biosynthesis TG(i-24:0/12:0/10:0) (SMP42479); De Novo Triacylglycerol Biosynthesis TG(i-24:0/12:0/12:0) (SMP42480); De Novo Triacylglycerol Biosynthesis TG(i-24:0/12:0/13:0) (SMP42481); De Novo Triacylglycerol Biosynthesis TG(i-24:0/12:0/14:0) (SMP42482); De Novo Triacylglycerol Biosynthesis TG(i-24:0/12:0/15:0) (SMP42483); De Novo Triacylglycerol Biosynthesis TG(i-24:0/12:0/16:0) (SMP42484); De Novo Triacylglycerol Biosynthesis TG(i-24:0/12:0/17:0) (SMP42485); De Novo Triacylglycerol Biosynthesis TG(i-24:0/12:0/18:0) (SMP42486); De Novo Triacylglycerol Biosynthesis TG(i-24:0/12:0/19:0) (SMP42487); De Novo Triacylglycerol Biosynthesis TG(i-24:0/12:0/20:0) (SMP42488); De Novo Triacylglycerol Biosynthesis TG(i-24:0/12:0/21:0) (SMP42489); De Novo Triacylglycerol Biosynthesis TG(i-24:0/12:0/22:0) (SMP42490); De Novo Triacylglycerol Biosynthesis TG(i-24:0/12:0/8:0) (SMP42491); De Novo Triacylglycerol Biosynthesis TG(i-24:0/12:0/a-13:0) (SMP42492); De Novo Triacylglycerol Biosynthesis TG(i-24:0/12:0/a-15:0) (SMP42493); De Novo Triacylglycerol Biosynthesis TG(i-24:0/12:0/a-17:0) (SMP42494); De Novo Triacylglycerol Biosynthesis TG(i-24:0/12:0/a-21:0) (SMP42495); De Novo Triacylglycerol Biosynthesis TG(i-24:0/12:0/a-25:0) (SMP42496); De Novo Triacylglycerol Biosynthesis TG(i-24:0/12:0/i-12:0) (SMP42497); De Novo Triacylglycerol Biosynthesis TG(i-24:0/12:0/i-13:0) (SMP42498); De Novo Triacylglycerol Biosynthesis TG(i-24:0/12:0/i-14:0) (SMP42499); De Novo Triacylglycerol Biosynthesis TG(i-24:0/12:0/i-15:0) (SMP42500); De Novo Triacylglycerol Biosynthesis TG(i-24:0/12:0/i-16:0) (SMP42501); De Novo Triacylglycerol Biosynthesis TG(i-24:0/12:0/i-17:0) (SMP42502); De Novo Triacylglycerol Biosynthesis TG(i-24:0/12:0/i-18:0) (SMP42503); De Novo Triacylglycerol Biosynthesis TG(i-24:0/12:0/i-19:0) (SMP42504)